NAD Metabolism in Paenibacillus antibioticophila GD11
Subsystem of EMBL GEMs Paenibacillus antibioticophila GD11, a genome-scale metabolic model of Paenibacillus antibioticophila GD11. It holds 4 reactions and 3 genes.
The model file names no subsystems; reactions are grouped by the subsystem or pathway that their identifiers have in BiGG, VMH, KEGG or MetaCyc, so a group may be only a fragment of its pathway.

1. Nicotinamide ribonucleotide phosphohydrolase, EC 3.1.3.5
   H2O + NMN => Phosphate + N Ribosylnicotinamide C11H15N2O5  (cytosol)
   Genes: WP_044477687.1

2. Purine nucleoside phosphorylase, EC 2.4.2.1
   Phosphate + N Ribosylnicotinamide C11H15N2O5 <=> H+ + Nicotinamide + Alpha-D-Ribose 1-phosphate  (cytosol)
   Genes: WP_044479082.1 or WP_044479087.1

3. Nicotinate D-ribonucleotide synthase (ATP), EC 2.7.1.173
   ATP + Nicotinate D-ribonucleoside => ADP + H+ + Nicotinate D-ribonucleotide  (cytosol)
   Genes: WP_044477687.1

4. 5'-nucleotidase, EC 3.1.3.5
   H2O + Nicotinate D-ribonucleotide => Phosphate + Nicotinate D-ribonucleoside  (cytosol)

Genes: WP_044477687.1, WP_044479082.1, WP_044479087.1